Lysine metabolism in Staphylococcus aureus subsp aureus DR10
Subsystem of AGORA2 Staphylococcus aureus subsp aureus DR10, a genome-scale metabolic model of Staphylococcus aureus subsp aureus DR10, version 2.01. It holds 8 reactions and 11 genes.

1. 4-hydroxy-tetrahydrodipicolinate synthase
   L-Aspartate 4-semialdehyde + Pyruvate <-> 4-hydroxy-tetrahydrodipicolinate + H2O + H+  (cytosol)
   Genes: 1155079.3.1349.peg

2. 4-hydroxy-tetrahydrodipicolinate reductase
   4-hydroxy-tetrahydrodipicolinate + H+ + NADH <-> H2O + NAD+ + 2,3,4,5-Tetrahydrodipicolinate  (cytosol)
   Genes: 1155079.3.1348.peg

3. L,L-diaminopimelate aminotransferase (irreversible)
   L-glutamate + H2O + H+ + 2,3,4,5-Tetrahydrodipicolinate -> LL-2,6-Diaminoheptanedioate + 2-Oxoglutarate  (cytosol)
   Genes: 1155079.3.1347.peg

4. diaminopimelate epimerase, EC 5.1.1.7
   LL-2,6-Diaminoheptanedioate <-> meso-2,6-Diaminoheptanedioate  (cytosol)
   Genes: ST398NM02_RS11165

5. diaminopimelate decarboxylase, EC 4.1.1.20
   meso-2,6-Diaminoheptanedioate + H+ -> CO2 + L-lysine  (cytosol)
   Genes: 1155079.3.1410_21.peg or 1155079.3.305_21.peg

6. lysine decarboxylase, EC 4.1.1.18
   H+ + L-lysine -> 1,5-Diaminopentane + CO2  (cytosol)
   Genes: ST398NM02_RS15690

7. Acetyl-L,L-diaminopimelate aminotransferase, EC 2.6.1.-
   2-Oxoglutarate + N6-Acetyl-LL-2,6-diaminoheptanedioate <-> N Acetyl L 2 amino 6 oxopimelate + L-glutamate  (cytosol)
   Genes: 1155079.3.1346.peg or 1155079.3.2065.peg or 1155079.3.2134.peg

8. N-acetyl-L,L-diaminopimelate deacetylase irreversible
   H2O + N6-Acetyl-LL-2,6-diaminoheptanedioate -> LL-2,6-Diaminoheptanedioate + Acetate  (cytosol)
   Genes: 1155079.3.1345_18.peg

Genes: 1155079.3.1347.peg, 1155079.3.1348.peg, 1155079.3.1349.peg, 1155079.3.1346.peg, 1155079.3.2065.peg, 1155079.3.2134.peg, 1155079.3.1345_18.peg, 1155079.3.1410_21.peg, 1155079.3.305_21.peg, ST398NM02_RS11165, ST398NM02_RS15690